map01200 in Lactiplantibacillus plantarum WCFS1
Subsystem of AU1 (SystemsBioinformatics/pub-data), a genome-scale metabolic model of Lactiplantibacillus plantarum WCFS1. It holds 43 reactions and 77 genes.

1. Gluconokinase, EC 2.7.1.12
   ATP C10H12N5O13P3 + D-Gluconate -> H+ + 6-Phospho-D-gluconate + ADP C10H12N5O10P2  (cytosol)
   Genes: lp_1250

2. Phosphogluconate dehydrogenase, EC 1.1.1.351, 1.1.1.44
   NADP+ + 6-Phospho-D-gluconate -> NADPH + CO2 + D-Ribulose 5-phosphate  (cytosol)
   Genes: (lp_1251) or (lp_1541)

3. Ribulose 5-phosphate 3-epimerase, EC 5.1.3.1
   D-Ribulose 5-phosphate <-> D-Xylulose 5-phosphate  (cytosol)
   Genes: lp_1621

4. Transketolase, EC 2.2.1.1
   D-Xylulose 5-phosphate + D-Erythrose 4-phosphate <-> Glyceraldehyde 3-phosphate + D-Fructose 6-phosphate  (cytosol)
   Genes: (lp_3538) or (lp_1083) or (lp_0489 and lp_2153) or (lp_0489 and lp_0491) or (lp_3135)

5. Phosphofructokinase, EC 2.7.1.11
   D-Fructose 6-phosphate + ATP C10H12N5O13P3 -> H+ + ADP C10H12N5O10P2 + D-Fructose 1,6-bisphosphate  (cytosol)
   Genes: lp_1898 and lp_2096

6. Fructose-bisphosphate aldolase, EC 4.1.2.13
   D-Fructose 1,6-bisphosphate <-> Glyceraldehyde 3-phosphate + Dihydroxyacetone phosphate  (cytosol)
   Genes: lp_0330

7. Triose-phosphate isomerase, EC 5.3.1.1
   Dihydroxyacetone phosphate <-> Glyceraldehyde 3-phosphate  (cytosol)
   Genes: lp_0791

8. Glyceraldehyde-3-phosphate dehydrogenase, EC 1.2.1.12, 1.2.1.59
   Glyceraldehyde 3-phosphate + NAD+ + Phosphate <-> H+ + 3-Phospho-D-glyceroyl phosphate + NADH  (cytosol)
   Genes: lp_0789

9. Glyceraldehyde-3-phosphate dehydrogenase (NAD(P)+) (phosphorylating), EC 1.2.1.13, 1.2.1.59
   H+ + NADPH + 3-Phospho-D-glyceroyl phosphate -> NADP+ + Phosphate + Glyceraldehyde 3-phosphate  (cytosol)
   Genes: lp_0789

10. Phosphoglycerate kinase, EC 2.7.2.3
   ATP C10H12N5O13P3 + 3-Phospho-D-glycerate <-> ADP C10H12N5O10P2 + 3-Phospho-D-glyceroyl phosphate  (cytosol)
   Genes: lp_0790

11. Fumarase, EC 4.2.1.2
   H2O + Fumarate <-> L-Malate  (cytosol)
   Genes: (lp_1090 and lp_1089) or (lp_1112)

12. Malic enzyme (NAD), EC 1.1.1.38, 1.1.1.39
   L-Malate + NAD+ -> Pyruvate + CO2 + NADH  (cytosol)
   Genes: (lp_1118) or (lp_1105)

13. Pyruvate carboxylase, EC 6.4.1.1
   Pyruvate + ATP C10H12N5O13P3 + Bicarbonate -> H+ + Oxaloacetate + ADP C10H12N5O10P2 + Phosphate  (cytosol)
   Genes: lp_2136

14. Malate dehydrogenase, EC 1.1.1.299, 1.1.1.37
   L-Malate + NAD+ <-> Oxaloacetate + H+ + NADH  (cytosol)
   Genes: lp_3150

15. Aspartate transaminase, EC 2.6.1.1
   2-Oxoglutarate + L-Aspartate <-> L-Glutamate + Oxaloacetate  (cytosol)
   Genes: (lp_1280) or (lp_0874) or (lp_2684) or (lp_1739) or (lp_0339) or (lp_2057)

16. Phosphoserine transaminase, EC 2.6.1.52
   L-Glutamate + 3-Phosphohydroxypyruvate -> O-Phospho-L-serine + 2-Oxoglutarate  (cytosol)
   Genes: (lp_0710) or (lp_0204)

17. Phosphoenolpyruvate synthase, EC 2.7.9.2
   ATP C10H12N5O13P3 + Pyruvate + H2O -> AMP C10H12N5O7P + Phosphoenolpyruvate + 2 H+ + Phosphate  (cytosol)
   Genes: lp_1912

18. Pyruvate kinase, EC 2.7.1.40
   Phosphoenolpyruvate + ADP C10H12N5O10P2 + H+ -> Pyruvate + ATP C10H12N5O13P3  (cytosol)
   Genes: lp_1897

19. Pyruvate,phosphate dikinase., EC 2.7.9.1
   ATP C10H12N5O13P3 + Pyruvate + Phosphate -> H+ + Phosphoenolpyruvate + AMP C10H12N5O7P + Diphosphate  (cytosol)
   Genes: lp_1912

20. Enolase, EC 4.2.1.11
   D-Glycerate 2-phosphate <-> H2O + Phosphoenolpyruvate  (cytosol)
   Genes: lp_0792

21. Pyruvate dehydrogenase, EC 1.2.1, 1.2.1.51, 1.2.4.1
   Pyruvate + CoA + NAD+ -> Acetyl-CoA + CO2 + NADH  (cytosol)
   Genes: (lp_2151 and lp_2152 and lp_2153 and lp_2154) or (lp_2151 and lp_2152 and lp_2153)

22. Phosphotransacetylase, EC 2.3.1.8
   Acetyl-CoA + Phosphate <-> Acetyl phosphate + CoA  (cytosol)
   Genes: lp_0807

23. Acetate kinase, EC 2.7.2.1, 2.7.2.15
   Acetate + ATP C10H12N5O13P3 <-> Acetyl phosphate + ADP C10H12N5O10P2  (cytosol)
   Genes: (lp_0210) or (lp_2242) or (lp_0310)

24. Serine O-acetyltransferase, EC 2.3.1.30
   L-Serine + Acetyl-CoA <-> O-Acetyl-L-serine + CoA  (cytosol)
   Genes: lp_0254

25. Cysteine synthase, EC 2.5.1.47, 2.5.1.65
   Hydrogen sulfide + O-Acetyl-L-serine -> Acetate + H+ + L-Cysteine  (cytosol)
   Genes: lp_0256

26. Acetyl-CoA carboxylase, EC 6.4.1.2
   Acetyl-CoA + Bicarbonate + ATP C10H12N5O13P3 -> ADP C10H12N5O10P2 + Phosphate + H+ + Malonyl CoA C24H33N7O19P3S  (cytosol)
   Genes: (lp_1678 and lp_1680 and lp_1679 and lp_1676 and lp_0854) or (lp_1678 and lp_1680 and lp_0337 and lp_1676 and lp_0854) or (lp_1678 and lp_0337 and lp_1679 and lp_1676 and lp_0854) or (lp_1678 and lp_0337 and lp_1676 and lp_0854) or (lp_1678 and lp_0337 and lp_1679 and lp_1680 and lp_0854) or (lp_1678 and lp_0337 and lp_1680 and lp_0854) or (lp_1678 and lp_0337 and lp_1679 and lp_0854) or (lp_1678 and lp_0337 and lp_0854) or (lp_1680 and lp_0337 and lp_1679 and lp_1676 and lp_0854) or (lp_1680 and lp_0337 and lp_1676 and lp_0854) or (lp_1679 and lp_0337 and lp_1676 and lp_0854) or (lp_0337 and lp_1676 and lp_0854) or (lp_1680 and lp_0337 and lp_1679 and lp_0854) or (lp_1680 and lp_0337 and lp_0854) or (lp_1679 and lp_0337 and lp_0854) or (lp_0337 and lp_0854) or (lp_1678 and lp_0337 and lp_1679 and lp_1676 and lp_1680) or (lp_1678 and lp_0337 and lp_1676 and lp_1680) or (lp_1678 and lp_0337 and lp_1676 and lp_1679) or (lp_1678 and lp_0337 and lp_1676) or (lp_1678 and lp_0337 and lp_1679 and lp_1680) or (lp_1678 and lp_0337 and lp_1680) or (lp_1678 and lp_0337 and lp_1679) or (lp_1678 and lp_0337) or (lp_1679 and lp_0337 and lp_1676 and lp_1680) or (lp_0337 and lp_1676 and lp_1680) or (lp_0337 and lp_1676 and lp_1679) or (lp_0337 and lp_1676) or (lp_1679 and lp_0337 and lp_1680) or (lp_0337 and lp_1680) or (lp_0337 and lp_1679) or (lp_0337) or (lp_1678 and lp_1680 and lp_1676 and lp_1679)

27. Malic enzyme (NADP), EC 1.1.1.40
   L-Malate + NADP+ -> CO2 + Pyruvate + NADPH  (cytosol)
   Genes: lp_1105

28. Catalase, EC 1.11.1.21, 1.11.1.6
   2 Hydrogen peroxide -> 2 H2O + O2  (cytosol)
   Genes: lp_3578

29. Dihydroxyacetone kinase, EC 2.7.1.29
   Dihydroxyacetone + ATP C10H12N5O13P3 -> H+ + ADP C10H12N5O10P2 + Dihydroxyacetone phosphate  (cytosol)
   Genes: (lp_1103) or (lp_0168)

30. 6-phosphogluconolactonase, EC 3.1.1.31
   6-phospho-D-glucono-1,5-lactone + H2O -> 6-Phospho-D-gluconate + H+  (cytosol)
   Genes: lp_2219

31. Phosphoglycerate mutase, EC 5.4.2.1, 5.4.2.11, 5.4.2.12
   D-Glycerate 2-phosphate <-> 3-Phospho-D-glycerate  (cytosol)
   Genes: (lp_3170) or (lp_0597) or (lp_0971) or (lp_2868) or (lp_2170) or (lp_2785) or (lp_0900) or (lp_0205) or (lp_0901)

32. Phosphoglycerate dehydrogenase, EC 1.1.1.95
   NAD+ + 3-Phospho-D-glycerate -> H+ + NADH + 3-Phosphohydroxypyruvate  (cytosol)
   Genes: (lp_0785) or (lp_0203) or (lp_2790)

33. Phosphoglycolate phosphatase, EC 3.1.3.18
   H2O + 2-Phosphoglycolate -> Glycolate C2H3O3 + Phosphate  (cytosol)
   Genes: lp_3078

34. Glycolate oxidase, EC 1.1.3.15
   Glycolate C2H3O3 + O2 -> Glyoxylate + Hydrogen peroxide  (cytosol)
   Genes: lp_0291

35. Methylmalonate-semialdehyde dehydrogenase (malonic semialdehyde), EC 1.2.1, 1.2.1.18, 1.2.1.27
   Malonate semialdehyde + NAD+ + CoA -> CO2 + NADH + Acetyl-CoA  (cytosol)
   Genes: lp_3092

36. Aldehyde dehydrogenase  formaldehyde  NAD, EC 1.2.1.46
   H2O + Formaldehyde + NAD+ -> Formate + 2 H+ + NADH  (cytosol)
   Genes: (lp_2873) or (lp_1665) or (lp_3054) or (lp_0047) or (lp_3092)

37. Formate-tetrahydrofolate ligase, EC 6.3.4.3
   Formate + ATP C10H12N5O13P3 + 5,6,7,8-Tetrahydrofolate -> 10-Formyltetrahydrofolate + ADP C10H12N5O10P2 + Phosphate  (cytosol)
   Genes: (lp_1779) or (lp_1599)

38. Methenyltetrahydrofolate cyclohydrolase, EC 1.5.1.15, 3.5.4.9
   H2O + 5,10-Methenyltetrahydrofolate <-> 10-Formyltetrahydrofolate + H+  (cytosol)
   Genes: (lp_1779) or (lp_1599)

39. Acyl-CoA dehydrogenase (butanoyl-CoA), EC 1.3.1.44, 1.3.1.9, 1.3.99.2
   Crotonoyl-CoA + NADH + H+ <-> NAD+ + Butanoyl-CoA  (cytosol)
   Genes: lp_0163

40. Glycine hydroxymethyltransferase, reversible, EC 2.1.2.1
   5,6,7,8-Tetrahydrofolate + L-Serine <-> 5,10-Methylenetetrahydrofolate + Glycine + H2O  (cytosol)
   Genes: lp_2375

41. Methylenetetrahydrofolate dehydrogenase (NADP), EC 1.5.1.5
   5,10-Methylenetetrahydrofolate + NADP+ <-> NADPH + 5,10-Methenyltetrahydrofolate  (cytosol)
   Genes: lp_1599

42. Hydroxypyruvate reductase (NADH), EC 1.1.1.26, 1.1.1.29, 1.1.1.81
   H+ + Hydroxypyruvate + NADH -> NAD+ + (R)-Glycerate  (cytosol)
   Genes: lp_0785

43. Glycerate kinase, EC 2.7.1.31
   ATP C10H12N5O13P3 + (R)-Glycerate -> 3-Phospho-D-glycerate + H+ + ADP C10H12N5O10P2  (cytosol)
   Genes: lp_3266